A KEGG organism pathway
Organism: Enterobacter kobei DSM 13645 (Prokaryotes > Bacteria > Enterobacteria > Enterobacter)
The steps and any description are KEGG's general ones. This genome's genes are matched to them by orthology.
Only part of this genome's gene assignments is listed here.

Genes:
  BFV64_03090: molecular chaperone DnaK [K04043]
  BFV64_01570: chaperonin GroL [K04077; EC 5.6.1.7]
  BFV64_05200: molecular chaperone HtpG [K04079]
  BFV64_13060: transporter [K07232; EC 4.3.2.7]

Name of this pathway: Integrated stress response (ISR) signaling pathway - Enterobacter kobei DSM 13645
KEGG pathway ekb04156
Class: Cellular Processes > Cell growth and death
